One subsystem of Model Exported from COBRA Toolbox (emilpaulitz/PCM), a genome-scale metabolic model of Arabidopsis thaliana: 27 reactions and 43 genes.

reaction | equation | compartment | EC | gene rule | PMID
chlorophyllide-a:NADP+ oxidoreductase | NADPH + Divinyl chlorophyllide a ⇌ NADP+ + H+, proton + Chlorophyllide a | chloroplast | 1.3.1.75 | LOC125218367 | -
Chlorophyllide-a:NADP+ 7,8-oxidoreductase | NADP+ + Chlorophyllide a ⇌ NADPH + H+, proton + Protochlorophyllide | chloroplast | 1.3.1.33 | LOC125211969 | -
L-glutamate-semialdehyde: NADP+ oxidoreductase(L-glutamyl-tRNA(Glu)-forming) | NADPH + H+, proton + L-Glutamyl-tRNA(Glu) ⇌ NADP+ + tRNA(Glu) + S-4-Amino-5-oxopentanoate | chloroplast | 1.2.1.70 | LOC125192017 or LOC125195319 or LOC125222367 or LOC125223581 | -
(S)-4-Amino-5-oxopentanoate 4,5-aminomutase | S-4-Amino-5-oxopentanoate → 5-Aminolevulinate | chloroplast | 5.4.3.8 | LOC125222760 or lcl_NC_062968.1_prot_XP_047981508.1_803 | -
porphobilinogen synthase | 2 5-Aminolevulinate → 2 H2O, water + H+, proton + Porphobilinogen | chloroplast | 4.2.1.24 | LOC125221837 or lcl_NC_062966.1_prot_XP_047962903.1_3797 or lcl_NC_062966.1_prot_XP_047962904.1_3798 or lcl_NC_062968.1_prot_XP_047980081.1_7234 or lcl_NC_062968.1_prot_XP_047980082.1_7235 | -
uroporphyrinogen I synthetase d0 | H2O, water + 4 Porphobilinogen → 4 Ammonia + Hydroxymethylbilane | chloroplast | 2.5.1.61 | LOC125218891 | -
URO-synthase_d0 | Hydroxymethylbilane ⇌ H2O, water + Uroporphyrinogen_III | chloroplast | 4.2.1.75 | - | -
Mg-protoporphyrin IX magnesio-lyase d0 | H2O, water + Adenosine 5-triphosphate + Magnesium_cation + Protoporphyrin ⇌ Adenosine 5-diphosphate + Orthophosphate + 3 H+, proton + Magnesium_protoporphyrin | chloroplast | 6.6.1.1 | (lcl_NC_062969.1_prot_XP_047942120.1_2780 and lcl_NC_062969.1_prot_XP_047942537.1_1158 and lcl_NC_062966.1_prot_XP_047960138.1_1449) or (lcl_NC_062969.1_prot_XP_047942120.1_2780 and lcl_NC_062966.1_prot_XP_047960138.1_1449 and (lcl_NC_062965.1_prot_XP_047964176.1_3006 or lcl_NC_062965.1_prot_XP_047964183.1_3007 or lcl_NC_062965.1_prot_XP_047964190.1_3008 or lcl_NC_062967.1_prot_XP_047970656.1_1628 or lcl_NC_062967.1_prot_XP_047970657.1_1629 or lcl_NC_062969.1_prot_XP_047942537.1_1158)) | -
chlorophyllide-a:NADP+ 7,8-oxidoreductase | NADP+ + Divinyl chlorophyllide a ⇌ NADPH + 3 H+, proton + Divinylprotochlorophyllide | chloroplast | 1.3.1.33 | LOC125211969 | -
chlorophyllide-a:NADP+ oxidoreductase | NADPH + H+, proton + Divinylprotochlorophyllide → NADP+ + Protochlorophyllide | chloroplast | 1.3.1.75 | LOC125218367 | -
uroporphyrinogen III decarboxylase d0 | 4 H+, proton + Uroporphyrinogen_III → 4 CO2, carbon dioxide + Coproporphyrinogen_III | chloroplast | 4.1.1.37 | LOC125191929 or LOC125195912 or lcl_NC_062970.1_prot_XP_047950155.1_2657 | -
coproporphyrinogen III oxidase d0 | O2, oxygen + 2 H+, proton + Coproporphyrinogen_III → 2 H2O, water + 2 CO2, carbon dioxide + Protoporphyrinogen_IX | chloroplast | 1.3.3.3 | LOC125201371 or lcl_NC_062965.1_prot_XP_047955413.1_2582 | -
7-hydroxymethyl chlorophyll a reductase | 2 H+, proton + 2 Reduced ferredoxin + 7(1)-Hydroxychlorophyll_a ⇌ H2O, water + 2 Oxidized ferredoxin + [PR010401] Chlorophyll_a | chloroplast | 1.17.7.2 | lcl_NC_062970.1_prot_XP_047951891.1_934 | -
Fe(II):oxygen oxidoreductase; | O2, oxygen + 4 H+, proton + 4 Fe2+ ⇌ 2 H2O, water + 4 Fe3+ | chloroplast | 1.16.3.1 | FER4 [At2g40300] or FER1 [At5g01600] or FER2 [At3g11050] or FER3 [At3g56090] | -
chlorophyll synthase | H+, proton + Chlorophyllide a + [PR010401] Phytyl_diphosphate ⇌ Diphosphate, Pyrophosphate + [PR010401] Chlorophyll_a | chloroplast | 2.5.1.62 | LOC125221899 or lcl_NC_062968.1_prot_XP_047980180.1_5579 | -
chlorophyll synthase | 2 H+, proton + [PR010401] Phytyl_diphosphate + Chlorophyllide_b ⇌ Diphosphate, Pyrophosphate + [PR010401] Chlorophyll_b | chloroplast | 2.5.1.62 | LOC125221899 or lcl_NC_062968.1_prot_XP_047980180.1_5579 | -
chlorophyllide b reductase d0 | NAD+ + 7(1)-Hydroxychlorophyll_a ⇌ NADH + [PR010401] Chlorophyll_b | chloroplast | 1.1.1.294 | lcl_NC_062969.1_prot_XP_047938864.1_4157 or lcl_NC_062969.1_prot_XP_047938865.1_4156 | -
chlorophyllide b reductase d0 | NADP+ + 7(1)-Hydroxychlorophyll_a ⇌ NADPH + [PR010401] Chlorophyll_b | chloroplast | 1.1.1.294 | lcl_NC_062969.1_prot_XP_047938864.1_4157 or lcl_NC_062969.1_prot_XP_047938865.1_4156 | -
protoporphyrinogen-IX:oxygen oxidoreductase | 3 O2, oxygen + Protoporphyrinogen_IX → 3 Hydrogen peroxide + Protoporphyrin | chloroplast | 1.3.3.4 | LOC125214045 | -
protoheme ferro-lyase (protoporphyrin-forming) | Protoporphyrin + Fe2+ ⇌ 2 H+, proton + Heme | chloroplast | 4.98.1.1 | FC1 [At5g26030] or FC2 [At2g30390] | -
magnesium-protoporphyrin IX monomethyl ester (oxidative) cyclase | NADPH + O2, oxygen + H+, proton + Magnesium protoporphyrin monomethyl ester → H2O, water + NADP+ + 13(1)-Hydroxy-magnesium-protoporphyrin IX 13-monomethyl ester | chloroplast | 1.14.13.81 | LOC125189047 or LOC125194239 or lcl_NC_062969.1_prot_XP_047942173.1_3396 or lcl_NC_062970.1_prot_XP_047948312.1_1492 | -
magnesium-protoporphyrin IX monomethyl ester (oxidative) cyclase | NADPH + O2, oxygen + H+, proton + 13(1)-Hydroxy-magnesium-protoporphyrin IX 13-monomethyl ester → 2 H2O, water + NADP+ + 13(1)-Oxo-magnesium-protoporphyrin IX 13-monomethyl ester | chloroplast | 1.14.13.81 | LOC125189047 or LOC125194239 or lcl_NC_062969.1_prot_XP_047942173.1_3396 or lcl_NC_062970.1_prot_XP_047948312.1_1492 | -
magnesium-protoporphyrin IX monomethyl ester (oxidative) cyclase | NADPH + O2, oxygen + 13(1)-Oxo-magnesium-protoporphyrin IX 13-monomethyl ester → 2 H2O, water + NADP+ + Divinylprotochlorophyllide | chloroplast | 1.14.13.81 | LOC125189047 or LOC125194239 or lcl_NC_062969.1_prot_XP_047942173.1_3396 or lcl_NC_062970.1_prot_XP_047948312.1_1492 | -
chlorophyllide b reductase d0 | NAD+ + 7(1)-Hydroxychlorophyllide_a ⇌ NADH + H+, proton + Chlorophyllide_b | chloroplast | 1.1.1.294 | lcl_NC_062969.1_prot_XP_047938864.1_4157 or lcl_NC_062969.1_prot_XP_047938865.1_4156 | -
chlorophyllide b reductase d0 | NADP+ + 7(1)-Hydroxychlorophyllide_a ⇌ NADPH + H+, proton + Chlorophyllide_b | chloroplast | 1.1.1.294 | lcl_NC_062969.1_prot_XP_047938864.1_4157 or lcl_NC_062969.1_prot_XP_047938865.1_4156 | -
S-adenosyl-L-methionine:magnesium-protoporphyrin-IX O-methyltransferase | S-Adenosylmethionine + Magnesium_protoporphyrin ⇌ Adenosylhomocysteine + Magnesium protoporphyrin monomethyl ester | chloroplast | 2.1.1.11 | - | -
glutamate-tRNA synthetase | Adenosine 5-triphosphate + Glutamate + tRNA(Glu) → Diphosphate, Pyrophosphate + Adenosine 5-monophosphate + L-Glutamyl-tRNA(Glu) | chloroplast | 6.1.1.17 | - | -

Subsystem: porphyrin and chlorophyll metabolism